# Metabolic pathways - Anabaenopsis elenkinii (part 2 of 6)
KEGG pathway aee01100
Organism: Anabaenopsis elenkinii (Prokaryotes > Bacteria > Cyanobacteriota > Anabaenopsis)
Derived from the reference map by orthology, which does not show that the pathway is active here.

C5 isoprenoid biosynthesis, non-mevalonate pathway (module M00096, complete in this genome)
6) 2-C-Methyl-D-erythritol 2,4-cyclodiphosphate <=> 1-Hydroxy-2-methyl-2-butenyl 4-diphosphate. 2-C-Methyl-D-erythritol 2,4-cyclodiphosphate + 2 Reduced ferredoxin <=> 1-Hydroxy-2-methyl-2-butenyl 4-diphosphate + H2O + 2 Oxidized ferredoxin (R08689, EC 1.17.7.1). Catalysed by (E)-4-hydroxy-3-methylbut-2-enyl-diphosphate synthase: ispG (IM676_05445). Alternatively: 1-Hydroxy-2-methyl-2-butenyl 4-diphosphate + H2O + Oxidized flavodoxin <=> 2-C-Methyl-D-erythritol 2,4-cyclodiphosphate + Reduced flavodoxin (R10859, EC 1.17.7.3). Catalysed by (E)-4-hydroxy-3-methylbut-2-enyl-diphosphate synthase: ispG.
7) 1-Hydroxy-2-methyl-2-butenyl 4-diphosphate <=> Isopentenyl diphosphate. 1-Hydroxy-2-methyl-2-butenyl 4-diphosphate + 2 Reduced ferredoxin + 2 H+ <=> Isopentenyl diphosphate + 2 Oxidized ferredoxin + H2O (R05884, EC 1.17.7.4). Catalysed by 4-hydroxy-3-methylbut-2-en-1-yl diphosphate reductase: IM676_18540.
8) Isopentenyl diphosphate <=> Dimethylallyl diphosphate (R01123, EC 5.3.3.2). Catalysed by isopentenyl-diphosphate Delta-isomerase: IM676_18380.

Lysine biosynthesis, DAP aminotransferase pathway, aspartate => lysine (module M00527, complete in this genome)
1) L-Aspartate <=> 4-Phospho-L-aspartate. ATP + L-Aspartate <=> ADP + 4-Phospho-L-aspartate (R00480, EC 2.7.2.4). Catalysed by aspartate kinase: IM676_04785.
2) 4-Phospho-L-aspartate <=> L-Aspartate 4-semialdehyde. L-Aspartate 4-semialdehyde + Orthophosphate + NADP+ <=> 4-Phospho-L-aspartate + NADPH + H+ (R02291, EC 1.2.1.11). Catalysed by aspartate-semialdehyde dehydrogenase: IM676_08735.
3) L-Aspartate 4-semialdehyde <=> (2S,4S)-4-Hydroxy-2,3,4,5-tetrahydrodipicolinate. L-Aspartate 4-semialdehyde + Pyruvate <=> (2S,4S)-4-Hydroxy-2,3,4,5-tetrahydrodipicolinate + H2O (R10147, EC 4.3.3.7). Catalysed by 4-hydroxy-tetrahydrodipicolinate synthase: dapA (IM676_08740).
4) (2S,4S)-4-Hydroxy-2,3,4,5-tetrahydrodipicolinate <=> 2,3,4,5-Tetrahydrodipicolinate. 2,3,4,5-Tetrahydrodipicolinate + NAD+ + H2O <=> (2S,4S)-4-Hydroxy-2,3,4,5-tetrahydrodipicolinate + NADH + H+ (R04198, EC 1.17.1.8). Catalysed by 4-hydroxy-tetrahydrodipicolinate reductase: IM676_16220. Alternatively: 2,3,4,5-Tetrahydrodipicolinate + NADP+ + H2O <=> (2S,4S)-4-Hydroxy-2,3,4,5-tetrahydrodipicolinate + NADPH + H+ (R04199, EC 1.17.1.8). Catalysed by 4-hydroxy-tetrahydrodipicolinate reductase: IM676_16220.
5) 2,3,4,5-Tetrahydrodipicolinate <=> LL-2,6-Diaminoheptanedioate. LL-2,6-Diaminoheptanedioate + 2-Oxoglutarate <=> 2,3,4,5-Tetrahydrodipicolinate + L-Glutamate + H2O (R07613, EC 2.6.1.83). Catalysed by LL-diaminopimelate aminotransferase: IM676_00220, IM676_08530, IM676_16890.
6) LL-2,6-Diaminoheptanedioate <=> meso-2,6-Diaminoheptanedioate (R02735, EC 5.1.1.7). Catalysed by diaminopimelate epimerase: IM676_13215.
7) meso-2,6-Diaminoheptanedioate <=> L-Lysine. meso-2,6-Diaminoheptanedioate <=> L-Lysine + CO2 (R00451, EC 4.1.1.20). Catalysed by diaminopimelate decarboxylase: lysA (IM676_15525).

PreQ1 biosynthesis, GTP => 7-Aminomethyl-7-deazaguanine (module M00988, complete in this genome)
1) GTP <=> Formamidopyrimidine nucleoside triphosphate. GTP + H2O <=> Formamidopyrimidine nucleoside triphosphate (R00428, EC 3.5.4.16). Catalysed by GTP cyclohydrolase IA: folE (IM676_18135).
2) Formamidopyrimidine nucleoside triphosphate <=> 2,5-Diaminopyrimidine nucleoside triphosphate. Formamidopyrimidine nucleoside triphosphate + H2O <=> 2,5-Diaminopyrimidine nucleoside triphosphate + Formate (R05046, EC 3.5.4.16). Catalysed by GTP cyclohydrolase IA: folE.
3) 2,5-Diaminopyrimidine nucleoside triphosphate <=> 2,5-Diamino-6-(5'-triphosphoryl-3',4'-trihydroxy-2'-oxopentyl)-amino-4-oxopyrimidine (R05048, EC 3.5.4.16). Catalysed by GTP cyclohydrolase IA: folE.
4) 2,5-Diamino-6-(5'-triphosphoryl-3',4'-trihydroxy-2'-oxopentyl)-amino-4-oxopyrimidine <=> 7,8-Dihydroneopterin 3'-triphosphate. 7,8-Dihydroneopterin 3'-triphosphate + H2O <=> 2,5-Diamino-6-(5'-triphosphoryl-3',4'-trihydroxy-2'-oxopentyl)-amino-4-oxopyrimidine (R04639, EC 3.5.4.16). Catalysed by GTP cyclohydrolase IA: folE.
5) 7,8-Dihydroneopterin 3'-triphosphate <=> 6-Carboxy-5,6,7,8-tetrahydropterin. 7,8-Dihydroneopterin 3'-triphosphate + H2O <=> 6-Carboxy-5,6,7,8-tetrahydropterin + Acetaldehyde + Triphosphate (R09959, EC 4.1.2.50). Catalysed by 6-pyruvoyltetrahydropterin/6-carboxytetrahydropterin synthase: IM676_05220.
6) 6-Carboxy-5,6,7,8-tetrahydropterin <=> 7-Carboxy-7-carbaguanine. 6-Carboxy-5,6,7,8-tetrahydropterin <=> 7-Carboxy-7-carbaguanine + Ammonia (R10002, EC 4.3.99.3). Catalysed by 7-carboxy-7-deazaguanine synthase: IM676_06220.
7) 7-Carboxy-7-carbaguanine <=> 7-Cyano-7-carbaguanine. 2 ATP + Ammonia + 7-Carboxy-7-carbaguanine <=> 2 AMP + 2 Diphosphate + 7-Cyano-7-carbaguanine (R09978, EC 6.3.4.20). Catalysed by 7-cyano-7-deazaguanine synthase: queC (IM676_18445).
8) 7-Cyano-7-carbaguanine <=> 7-Aminomethyl-7-carbaguanine. 7-Aminomethyl-7-carbaguanine + 2 NADP+ <=> 7-Cyano-7-carbaguanine + 2 NADPH + 2 H+ (R07605, EC 1.7.1.13). Catalysed by 7-cyano-7-deazaguanine reductase: queF (IM676_16595).

Citrate cycle, first carbon oxidation, oxaloacetate => 2-oxoglutarate (module M00010, complete in this genome)
1) Oxaloacetate + Acetyl-CoA <=> Citrate. Citrate + CoA <=> Acetyl-CoA + H2O + Oxaloacetate (R00351, EC 2.3.3.5). Catalysed by 2-methylcitrate synthase: IM676_16300.
2) Citrate <=> Isocitrate. Citrate <=> cis-Aconitate + H2O (R01325, EC 4.2.1.3). Catalysed by aconitate hydratase 2 / 2-methylisocitrate dehydratase: acnB (IM676_03830). Then: Isocitrate <=> cis-Aconitate + H2O (R01900, EC 4.2.1.3). Catalysed by aconitate hydratase 2 / 2-methylisocitrate dehydratase: acnB. Alternatively: Citrate <=> Isocitrate (R01324, EC 4.2.1.3). Catalysed by aconitate hydratase 2 / 2-methylisocitrate dehydratase: acnB.
3) Isocitrate <=> 2-Oxoglutarate. Isocitrate + NADP+ <=> Oxalosuccinate + NADPH + H+ (R01899, EC 1.1.1.42). Catalysed by isocitrate dehydrogenase: IM676_12070. Then: Oxalosuccinate <=> 2-Oxoglutarate + CO2 (R00268, EC 1.1.1.42). Catalysed by isocitrate dehydrogenase: IM676_12070. Alternatively: Isocitrate + NADP+ <=> 2-Oxoglutarate + CO2 + NADPH + H+ (R00267, EC 1.1.1.42). Catalysed by isocitrate dehydrogenase: IM676_12070.

UDP-MurNAc biosynthesis, Fru-6P => UDP-MurNAc (module M00995, complete in this genome)
1) D-Fructose 6-phosphate <=> D-Glucosamine 6-phosphate. L-Glutamine + D-Fructose 6-phosphate <=> L-Glutamate + D-Glucosamine 6-phosphate (R00768, EC 2.6.1.16). Catalysed by glutamine---fructose-6-phosphate transaminase (isomerizing): glmS (IM676_00620).
2) D-Glucosamine 6-phosphate <=> alpha-D-Glucosamine 1-phosphate. alpha-D-Glucosamine 1-phosphate <=> D-Glucosamine 6-phosphate (R02060, EC 5.4.2.10). Catalysed by phosphoglucosamine mutase: IM676_09440.
3) alpha-D-Glucosamine 1-phosphate <=> N-Acetyl-alpha-D-glucosamine 1-phosphate. Acetyl-CoA + alpha-D-Glucosamine 1-phosphate <=> CoA + N-Acetyl-alpha-D-glucosamine 1-phosphate (R05332, EC 2.3.1.157). Catalysed by bifunctional UDP-N-acetylglucosamine pyrophosphorylase / glucosamine-1-phosphate N-acetyltransferase: glmU (IM676_16635).
4) N-Acetyl-alpha-D-glucosamine 1-phosphate <=> UDP-N-acetyl-alpha-D-glucosamine. UTP + N-Acetyl-alpha-D-glucosamine 1-phosphate <=> Diphosphate + UDP-N-acetyl-alpha-D-glucosamine (R00416, EC 2.7.7.23). Catalysed by bifunctional UDP-N-acetylglucosamine pyrophosphorylase / glucosamine-1-phosphate N-acetyltransferase: glmU.
5) UDP-N-acetyl-alpha-D-glucosamine <=> UDP-N-acetyl-3-(1-carboxyvinyl)-D-glucosamine. Phosphoenolpyruvate + UDP-N-acetyl-alpha-D-glucosamine <=> UDP-N-acetyl-3-(1-carboxyvinyl)-D-glucosamine + Orthophosphate (R00660, EC 2.5.1.7). Catalysed by UDP-N-acetylglucosamine 1-carboxyvinyltransferase: murA (IM676_04745), IM676_12520.
6) UDP-N-acetyl-3-(1-carboxyvinyl)-D-glucosamine <=> UDP-N-acetylmuramate. UDP-N-acetylmuramate + NAD+ <=> UDP-N-acetyl-3-(1-carboxyvinyl)-D-glucosamine + NADH + H+ (R03191, EC 1.3.1.98). Catalysed by UDP-N-acetylmuramate dehydrogenase: murB (IM676_12515), murB (IM676_15410). Alternatively: UDP-N-acetylmuramate + NADP+ <=> UDP-N-acetyl-3-(1-carboxyvinyl)-D-glucosamine + NADPH + H+ (R03192, EC 1.3.1.98). Catalysed by UDP-N-acetylmuramate dehydrogenase: murB.

Tryptophan biosynthesis, chorismate => tryptophan (module M00023, complete in this genome)
1) Chorismate <=> Anthranilate. Chorismate + Ammonia <=> Anthranilate + Pyruvate + H2O (R00985, EC 4.1.3.27). Catalysed by anthranilate synthase component I: trpE (IM676_06665); anthranilate synthase component II: IM676_18285. Alternatively: Chorismate + L-Glutamine <=> Anthranilate + Pyruvate + L-Glutamate (R00986, EC 4.1.3.27). Catalysed by anthranilate synthase component I: trpE; anthranilate synthase component II: IM676_18285.
2) Anthranilate <=> N-(5-Phospho-D-ribosyl)anthranilate. N-(5-Phospho-D-ribosyl)anthranilate + Diphosphate <=> Anthranilate + 5-Phospho-alpha-D-ribose 1-diphosphate (R01073, EC 2.4.2.18). Catalysed by anthranilate phosphoribosyltransferase: trpD (IM676_15710).
3) N-(5-Phospho-D-ribosyl)anthranilate <=> 1-(2-Carboxyphenylamino)-1-deoxy-D-ribulose 5-phosphate (R03509, EC 5.3.1.24). Catalysed by phosphoribosylanthranilate isomerase: IM676_14775.
4) 1-(2-Carboxyphenylamino)-1-deoxy-D-ribulose 5-phosphate <=> Indoleglycerol phosphate. 1-(2-Carboxyphenylamino)-1-deoxy-D-ribulose 5-phosphate <=> Indoleglycerol phosphate + CO2 + H2O (R03508, EC 4.1.1.48). Catalysed by indole-3-glycerol phosphate synthase: trpC (IM676_07520), trpC (IM676_16370).
5) Indoleglycerol phosphate <=> L-Tryptophan. L-Serine + Indoleglycerol phosphate <=> L-Tryptophan + D-Glyceraldehyde 3-phosphate + H2O (R02722, EC 4.2.1.20). Catalysed by tryptophan synthase alpha chain: trpA (IM676_04410); tryptophan synthase beta chain: trpB (IM676_17380).

Threonine biosynthesis, aspartate => homoserine => threonine (module M00018, complete in this genome)
1) L-Aspartate <=> 4-Phospho-L-aspartate. Reaction R00480 (IM676_04785), as in step 1 of module M00527.
2) 4-Phospho-L-aspartate <=> L-Aspartate 4-semialdehyde. Reaction R02291 (IM676_08735), as in step 2 of module M00527.
3) L-Aspartate 4-semialdehyde <=> L-Homoserine. L-Homoserine + NAD+ <=> L-Aspartate 4-semialdehyde + NADH + H+ (R01773, EC 1.1.1.3). Catalysed by homoserine dehydrogenase: IM676_03980. Alternatively: L-Homoserine + NADP+ <=> L-Aspartate 4-semialdehyde + NADPH + H+ (R01775, EC 1.1.1.3). Catalysed by homoserine dehydrogenase: IM676_03980.
4) L-Homoserine <=> O-Phospho-L-homoserine. ATP + L-Homoserine <=> ADP + O-Phospho-L-homoserine (R01771, EC 2.7.1.39). Catalysed by homoserine kinase: IM676_06620.
5) O-Phospho-L-homoserine <=> L-Threonine. O-Phospho-L-homoserine + H2O <=> L-Threonine + Orthophosphate (R01466, EC 4.2.3.1). Catalysed by threonine synthase: IM676_09000, IM676_15195.

Ornithine-ammonia cycle (module M00978, complete in this genome)
1) Ammonia <=> L-Glutamine. ATP + L-Glutamate + Ammonia <=> ADP + Orthophosphate + L-Glutamine (R00253, EC 6.3.1.2). Catalysed by glutamine synthetase: glnA (IM676_06070).
2) L-Glutamine <=> Carbamoyl phosphate. 2 ATP + L-Glutamine + HCO3- + H2O <=> 2 ADP + Orthophosphate + L-Glutamate + Carbamoyl phosphate (R00575, EC 6.3.5.5). Catalysed by carbamoyl-phosphate synthase large subunit: carB (IM676_08220); carbamoyl-phosphate synthase small subunit: carA (IM676_15715).
3) Carbamoyl phosphate <=> L-Citrulline. Carbamoyl phosphate + L-Ornithine <=> Orthophosphate + L-Citrulline (R01398, EC 2.1.3.3). Catalysed by ornithine carbamoyltransferase: argF (IM676_01585).
4) L-Citrulline <=> N-(L-Arginino)succinate. ATP + L-Citrulline + L-Aspartate <=> AMP + Diphosphate + N-(L-Arginino)succinate (R01954, EC 6.3.4.5). Catalysed by argininosuccinate synthase: IM676_04270.
5) N-(L-Arginino)succinate <=> L-Arginine. N-(L-Arginino)succinate <=> Fumarate + L-Arginine (R01086, EC 4.3.2.1). Catalysed by argininosuccinate lyase: argH (IM676_08120).
6) L-Arginine <=> CO2 + Ammonia. L-Arginine + 2 H2O <=> L-Ornithine + CO2 + 2 Ammonia (R13308, EC 3.5.3.27). Catalysed by arginine dihydrolase / ornithine cyclodeaminase: IM676_00975.

Ornithine biosynthesis, glutamate => ornithine (module M00028, complete in this genome)
1) L-Glutamate <=> N-Acetyl-L-glutamate. Acetyl-CoA + L-Glutamate <=> CoA + N-Acetyl-L-glutamate (R00259, EC 2.3.1.1). Catalysed by glutamate N-acetyltransferase / amino-acid N-acetyltransferase: argJ (IM676_14100).
2) N-Acetyl-L-glutamate <=> N-Acetyl-L-glutamate 5-phosphate. ATP + N-Acetyl-L-glutamate <=> ADP + N-Acetyl-L-glutamate 5-phosphate (R02649, EC 2.7.2.8). Catalysed by acetylglutamate kinase: argB (IM676_19245).
3) N-Acetyl-L-glutamate 5-phosphate <=> N-Acetyl-L-glutamate 5-semialdehyde. N-Acetyl-L-glutamate 5-semialdehyde + Orthophosphate + NADP+ <=> N-Acetyl-L-glutamate 5-phosphate + NADPH + H+ (R03443, EC 1.2.1.38). Catalysed by N-acetyl-gamma-glutamyl-phosphate reductase: IM676_04885.
4) N-Acetyl-L-glutamate 5-semialdehyde <=> N-Acetylornithine. N-Acetylornithine + 2-Oxoglutarate <=> N-Acetyl-L-glutamate 5-semialdehyde + L-Glutamate (R02283, EC 2.6.1.11). Catalysed by acetylornithine/N-succinyldiaminopimelate aminotransferase: IM676_10610.
5) N-Acetylornithine <=> L-Ornithine. N-Acetylornithine + L-Glutamate <=> L-Ornithine + N-Acetyl-L-glutamate (R02282, EC 2.3.1.35). Catalysed by glutamate N-acetyltransferase / amino-acid N-acetyltransferase: argJ.

Guanine ribonucleotide biosynthesis, IMP => GDP,GTP (module M00050, complete in this genome)
1) IMP <=> Xanthosine 5'-phosphate. IMP + NAD+ + H2O <=> Xanthosine 5'-phosphate + NADH + H+ (R01130, EC 1.1.1.205). Catalysed by IMP dehydrogenase: IM676_11825.
2) Xanthosine 5'-phosphate <=> GMP. ATP + Xanthosine 5'-phosphate + Ammonia <=> AMP + Diphosphate + GMP (R01230, EC 6.3.5.2). Catalysed by GMP synthase (glutamine-hydrolysing): guaA (IM676_04125). Alternatively: ATP + Xanthosine 5'-phosphate + L-Glutamine + H2O <=> AMP + Diphosphate + GMP + L-Glutamate (R01231, EC 6.3.5.2). Catalysed by GMP synthase (glutamine-hydrolysing): guaA.
3) GMP <=> GDP. ATP + GMP <=> ADP + GDP (R00332, EC 2.7.4.8). Catalysed by guanylate kinase: gmk (IM676_16095).
4) GDP <=> GTP. ATP + GDP <=> ADP + GTP (R00330, EC 2.7.4.6). Catalysed by nucleoside-diphosphate kinase: ndk (IM676_02100).

Pyrimidine ribonucleotide biosynthesis, UMP => UDP/UTP,CDP/CTP (module M00052, complete in this genome)
1) UMP <=> UDP. ATP + UMP <=> ADP + UDP (R00158, EC 2.7.4.22). Catalysed by uridylate kinase: IM676_13870.
2) UDP <=> UTP. ATP + UDP <=> ADP + UTP (R00156, EC 2.7.4.6). Catalysed by nucleoside-diphosphate kinase: ndk.
3) UTP <=> CTP. ATP + UTP + Ammonia <=> ADP + Orthophosphate + CTP (R00571, EC 6.3.4.2). Catalysed by CTP synthase: IM676_00940. Alternatively: ATP + UTP + L-Glutamine + H2O <=> ADP + Orthophosphate + CTP + L-Glutamate (R00573, EC 6.3.4.2). Catalysed by CTP synthase: IM676_00940.
4) CTP <=> CDP. ATP + CDP <=> ADP + CTP (R00570, EC 2.7.4.6). Catalysed by nucleoside-diphosphate kinase: ndk.

NAD biosynthesis, aspartate => quinolinate => NAD (module M00115, complete in this genome)
1) L-Aspartate <=> Iminoaspartate. L-Aspartate + Oxygen <=> Iminoaspartate + Hydrogen peroxide (R00481, EC 1.4.3.16). Catalysed by L-aspartate oxidase: nadB (IM676_01460).
2) Iminoaspartate <=> Quinolinate. Quinolinate + 2 H2O + Orthophosphate <=> Iminoaspartate + Glycerone phosphate (R04292, EC 2.5.1.72). Catalysed by quinolinate synthase: nadA (IM676_08685).
3) Quinolinate <=> Nicotinate D-ribonucleotide. Nicotinate D-ribonucleotide + Diphosphate + CO2 <=> Quinolinate + 5-Phospho-alpha-D-ribose 1-diphosphate (R03348, EC 2.4.2.19). Catalysed by nicotinate-nucleotide pyrophosphorylase (carboxylating): IM676_07645.
4) Nicotinate D-ribonucleotide <=> Deamino-NAD+. ATP + Nicotinate D-ribonucleotide <=> Diphosphate + Deamino-NAD+ (R03005, EC 2.7.7.18). Catalysed by nicotinate-nucleotide adenylyltransferase: nadD (IM676_15400), IM676_17505.
5) Deamino-NAD+ <=> NAD+. ATP + Deamino-NAD+ + L-Glutamine + H2O <=> AMP + Diphosphate + NAD+ + L-Glutamate (R00257, EC 6.3.5.1). Catalysed by NAD+ synthase (glutamine-hydrolysing): IM676_17515.

Coenzyme A biosynthesis, pantothenate => CoA (module M00120, complete in this genome)
1) Pantothenate <=> D-4'-Phosphopantothenate. ATP + Pantothenate <=> ADP + D-4'-Phosphopantothenate (R03018, EC 2.7.1.33). Catalysed by type III pantothenate kinase: IM676_08105.
2) D-4'-Phosphopantothenate <=> (R)-4'-Phosphopantothenoyl-L-cysteine. CTP + D-4'-Phosphopantothenate + L-Cysteine <=> CMP + Diphosphate + (R)-4'-Phosphopantothenoyl-L-cysteine (R04231, EC 6.3.2.5). Catalysed by phosphopantothenoylcysteine decarboxylase / phosphopantothenate---cysteine ligase: coaBC (IM676_05815).
3) (R)-4'-Phosphopantothenoyl-L-cysteine <=> Pantetheine 4'-phosphate. (R)-4'-Phosphopantothenoyl-L-cysteine <=> Pantetheine 4'-phosphate + CO2 (R03269, EC 4.1.1.36). Catalysed by phosphopantothenoylcysteine decarboxylase / phosphopantothenate---cysteine ligase: coaBC.
4) Pantetheine 4'-phosphate <=> Dephospho-CoA. ATP + Pantetheine 4'-phosphate <=> Diphosphate + Dephospho-CoA (R03035, EC 2.7.7.3). Catalysed by pantetheine-phosphate adenylyltransferase: coaD (IM676_05765).
5) Dephospho-CoA <=> CoA. ATP + Dephospho-CoA <=> ADP + CoA (R00130, EC 2.7.1.24). Catalysed by dephospho-CoA kinase: IM676_14375.

Biotin biosynthesis, BioU pathway, pimeloyl-ACP/CoA => biotin (module M00950, complete in this genome)
1) Pimeloyl-[acyl-carrier protein] <=> 8-Amino-7-oxononanoate. Pimeloyl-[acyl-carrier protein] + L-Alanine <=> 8-Amino-7-oxononanoate + Acyl-carrier protein + CO2 (R10124, EC 2.3.1.47). Catalysed by 8-amino-7-oxononanoate synthase: bioF (IM676_17475).
2) New starting compound: Pimeloyl-CoA <=> 8-Amino-7-oxononanoate. Pimeloyl-CoA + L-Alanine <=> 8-Amino-7-oxononanoate + CoA + CO2 (R03210, EC 2.3.1.47). Catalysed by 8-amino-7-oxononanoate synthase: bioF.
3) 8-Amino-7-oxononanoate <=> 8-Amino-7-(carboxyamino)nonanoate. 8-Amino-7-oxononanoate + Protein lysine + CO2 <=> 8-Amino-7-(carboxyamino)nonanoate + [Protein]-(S)-2-amino-6-oxohexanoate (R12935, EC 2.6.1.121). Catalysed by 8-amino-7-oxononanoate carboxylating dehydrogenase: IM676_11870.
4) 8-Amino-7-(carboxyamino)nonanoate <=> Dethiobiotin. 8-Amino-7-(carboxyamino)nonanoate + ATP <=> Dethiobiotin + ADP + Orthophosphate (R12934, EC 6.3.3.3). Catalysed by dethiobiotin synthetase: bioD (IM676_10000).
5) Dethiobiotin <=> Biotin. Dethiobiotin + Sulfur donor + 2 S-Adenosyl-L-methionine + 2 e- + 2 H+ <=> Biotin + 2 L-Methionine + 2 5'-Deoxyadenosine (R01078, EC 2.8.1.6). Catalysed by biotin synthase: bioB (IM676_00130).

Adenine ribonucleotide biosynthesis, IMP => ADP,ATP (module M00049, complete in this genome)
1) IMP <=> N6-(1,2-Dicarboxyethyl)-AMP. GTP + IMP + L-Aspartate <=> GDP + Orthophosphate + N6-(1,2-Dicarboxyethyl)-AMP (R01135, EC 6.3.4.4). Catalysed by adenylosuccinate synthase: IM676_06735.
2) N6-(1,2-Dicarboxyethyl)-AMP <=> AMP. N6-(1,2-Dicarboxyethyl)-AMP <=> Fumarate + AMP (R01083, EC 4.3.2.2). Catalysed by adenylosuccinate lyase: IM676_11390.
3) AMP <=> ADP. ATP + AMP <=> 2 ADP (R00127, EC 2.7.4.3). Catalysed by adenylate kinase: IM676_06410, IM676_06935.
4) ADP <=> ATP. ATP + NDP <=> ADP + Nucleoside triphosphate (R00331, EC 2.7.4.6). Catalysed by nucleoside-diphosphate kinase: ndk.

Glycine cleavage system (module M00621, complete in this genome)
1) Glycine + Lipoylprotein <=> [Protein]-S8-aminomethyldihydrolipoyllysine + CO2 (R03425, EC 1.4.4.2). Catalysed by glycine cleavage system P protein (glycine dehydrogenase): gcvP (IM676_02225).
2) [Protein]-S8-aminomethyldihydrolipoyllysine + Tetrahydrofolate <=> Dihydrolipoylprotein + 5,10-Methylenetetrahydrofolate + Ammonia (R04125, EC 2.1.2.10). Catalysed by glycine cleavage system T protein (aminomethyltransferase): gcvT (IM676_02215).
3) Dihydrolipoylprotein <=> Lipoylprotein. Dihydrolipoylprotein + NAD+ <=> Lipoylprotein + NADH + H+ (R03815, EC 1.8.1.4). Catalysed by dihydrolipoyl dehydrogenase: lpdA (IM676_16375).
4) From the substrate of step 2: Glycine + Tetrahydrofolate <=> Ammonia + 5,10-Methylenetetrahydrofolate. Glycine + Tetrahydrofolate + NAD+ <=> 5,10-Methylenetetrahydrofolate + Ammonia + CO2 + NADH + H+ (R01221, EC 1.4.1.27). Catalysed by glycine cleavage system P protein (glycine dehydrogenase): gcvP; dihydrolipoyl dehydrogenase: lpdA; glycine cleavage system T protein (aminomethyltransferase): gcvT; glycine cleavage system H protein: gcvH (IM676_02220).

Leucine biosynthesis, 2-oxoisovalerate => 2-oxoisocaproate (module M00432, complete in this genome)
1) 3-Methyl-2-oxobutanoic acid + Acetyl-CoA <=> alpha-Isopropylmalate. alpha-Isopropylmalate + CoA <=> Acetyl-CoA + 3-Methyl-2-oxobutanoic acid + H2O (R01213, EC 2.3.3.13). Catalysed by 2-isopropylmalate synthase: IM676_09710, cimA (IM676_18510).
2) alpha-Isopropylmalate => (2R,3S)-3-Isopropylmalate. alpha-Isopropylmalate <=> 2-Isopropylmaleate + H2O (R03968, EC 4.2.1.33). Catalysed by 3-isopropylmalate/(R)-2-methylmalate dehydratase large subunit: leuC (IM676_10175); 3-isopropylmalate/(R)-2-methylmalate dehydratase small subunit: IM676_10180. Then: (2R,3S)-3-Isopropylmalate <=> 2-Isopropylmaleate + H2O (R04001, EC 4.2.1.33). Catalysed by 3-isopropylmalate/(R)-2-methylmalate dehydratase large subunit: leuC; 3-isopropylmalate/(R)-2-methylmalate dehydratase small subunit: IM676_10180.
3) (2R,3S)-3-Isopropylmalate <=> 4-Methyl-2-oxopentanoate. (2R,3S)-3-Isopropylmalate + NAD+ <=> (2S)-2-Isopropyl-3-oxosuccinate + NADH + H+ (R04426, EC 1.1.1.85). Catalysed by 3-isopropylmalate dehydrogenase: leuB (IM676_09580). Then: 4-Methyl-2-oxopentanoate + CO2 <=> (2S)-2-Isopropyl-3-oxosuccinate (R01652). Non-enzymatic.

Fatty acid biosynthesis, initiation (module M00082, complete in this genome)
1) Acetyl-CoA <=> Malonyl-CoA. ATP + Acetyl-CoA + HCO3- <=> ADP + Orthophosphate + Malonyl-CoA (R00742, EC 6.4.1.2). Catalysed by acetyl-CoA carboxylase, biotin carboxylase subunit: accC (IM676_13075); acetyl-CoA carboxylase carboxyl transferase subunit alpha: IM676_14765; acetyl-CoA carboxylase carboxyl transferase subunit beta: IM676_09570; acetyl-CoA carboxylase biotin carboxyl carrier protein: accB (IM676_15375).
2) Malonyl-CoA <=> Malonyl-[acyl-carrier protein]. Malonyl-CoA + Acyl-carrier protein <=> CoA + Malonyl-[acyl-carrier protein] (R01626, EC 2.3.1.39). Catalysed by [acyl-carrier-protein] S-malonyltransferase: fabD (IM676_11715).
3) From the substrate of step 1: Acetyl-CoA <=> Acetyl-[acyl-carrier protein]. Reaction R01624. No gene is listed for this step.
4) Acetyl-[acyl-carrier protein] + Malonyl-[acyl-carrier protein] <=> Acetoacetyl-[acp]. Reaction R04355 (IM676_01065, fabF), as in step 1 of module M00083.
* Alternative to steps 3-4: Acetyl-CoA + Malonyl-[acyl-carrier protein] <=> Acetoacetyl-[acp]. Acetyl-CoA + Malonyl-[acyl-carrier protein] <=> Acetoacetyl-[acp] + CoA + CO2 (R10707, EC 2.3.1.180). Catalysed by 3-oxoacyl-[acyl-carrier-protein] synthase III: IM676_11720.

Pyruvate oxidation, pyruvate => acetyl-CoA (module M00307, complete in this genome)
1) Pyruvate + Thiamin diphosphate => 2-(alpha-Hydroxyethyl)thiamine diphosphate. Pyruvate + Thiamin diphosphate <=> 2-(alpha-Hydroxyethyl)thiamine diphosphate + CO2 (R00014, EC 1.2.4.1, 2.2.1.6). Catalysed by pyruvate dehydrogenase E1 component subunit alpha: pdhA (IM676_11150); pyruvate dehydrogenase E1 component subunit beta: IM676_16010; acetolactate synthase I/II/III large subunit: IM676_07660, ilvB (IM676_14920); acetolactate synthase I/III small subunit: ilvN (IM676_05425).
2) 2-(alpha-Hydroxyethyl)thiamine diphosphate + Enzyme N6-(lipoyl)lysine <=> [Dihydrolipoyllysine-residue acetyltransferase] S-acetyldihydrolipoyllysine + Thiamin diphosphate (R03270, EC 1.2.4.1). Catalysed by pyruvate dehydrogenase E1 component subunit alpha: pdhA; pyruvate dehydrogenase E1 component subunit beta: IM676_16010.
3) [Dihydrolipoyllysine-residue acetyltransferase] S-acetyldihydrolipoyllysine => Acetyl-CoA + Enzyme N6-(dihydrolipoyl)lysine. Acetyl-CoA + Enzyme N6-(dihydrolipoyl)lysine <=> CoA + [Dihydrolipoyllysine-residue acetyltransferase] S-acetyldihydrolipoyllysine (R02569, EC 2.3.1.12). Catalysed by pyruvate dehydrogenase E2 component (dihydrolipoyllysine-residue acetyltransferase): IM676_04945.
* Alternative to steps 1-3: Pyruvate <=> Acetyl-CoA. Pyruvate + CoA + NAD+ <=> Acetyl-CoA + CO2 + NADH + H+ (R00209, EC 1.2.1.104). Catalysed by pyruvate dehydrogenase E1 component subunit alpha: pdhA; pyruvate dehydrogenase E1 component subunit beta: IM676_16010; dihydrolipoyl dehydrogenase: lpdA; pyruvate dehydrogenase E2 component (dihydrolipoyllysine-residue acetyltransferase): IM676_04945. Alternatively: 2 Reduced ferredoxin + Acetyl-CoA + CO2 + 2 H+ <=> 2 Oxidized ferredoxin + Pyruvate + CoA (R01196, EC 1.2.7.1). Catalysed by pyruvate-ferredoxin/flavodoxin oxidoreductase: nifJ (IM676_05240), nifJ (IM676_16610). Alternatively: Pyruvate + CoA + Oxidized flavodoxin <=> Acetyl-CoA + CO2 + Reduced flavodoxin (R10866, EC 1.2.8.1). Catalysed by pyruvate-ferredoxin/flavodoxin oxidoreductase: nifJ.
4) Enzyme N6-(dihydrolipoyl)lysine <=> Enzyme N6-(lipoyl)lysine. Enzyme N6-(dihydrolipoyl)lysine + NAD+ <=> Enzyme N6-(lipoyl)lysine + NADH + H+ (R07618, EC 1.8.1.4). Catalysed by dihydrolipoyl dehydrogenase: lpdA.

Glycogen biosynthesis, glucose-1P => glycogen/starch (module M00854, complete in this genome)
1) D-Glucose 1-phosphate <=> UDP-glucose. UTP + D-Glucose 1-phosphate <=> Diphosphate + UDP-glucose (R00289, EC 2.7.7.9). Catalysed by UTP---glucose-1-phosphate uridylyltransferase: IM676_02085.
2) UDP-glucose <=> Amylose. Reaction R00292. No gene is listed for this step.
3) From the substrate of step 1: D-Glucose 1-phosphate <=> ADP-glucose. ATP + D-Glucose 1-phosphate <=> Diphosphate + ADP-glucose (R00948, EC 2.7.7.27). Catalysed by glucose-1-phosphate adenylyltransferase: IM676_00710.
4) ADP-glucose <=> Amylose. ADP-glucose + Amylose <=> ADP + Amylose (R02421, EC 2.4.1.21). Catalysed by starch synthase: glgA (IM676_13140).
5) Amylose <=> Starch (R02110, EC 2.4.1.18). Catalysed by 1,4-alpha-glucan branching enzyme: glgB (IM676_19135); 1,4-alpha-glucan branching enzyme: IM676_19280.

Lipoic acid biosynthesis, plants and bacteria, octanoyl-ACP => dihydrolipoyl-E2/H (module M00881, complete in this genome)
1) Octanoyl-[acp] <=> [Lipoyl-carrier protein E2]-N6-octanoyl-L-lysine. Octanoyl-[acp] + Lipoyl-carrier protein E2 <=> [Lipoyl-carrier protein E2]-N6-octanoyl-L-lysine + Acyl-carrier protein (R12427, EC 2.3.1.181). Catalysed by lipoyl(octanoyl) transferase: lipB (IM676_10680).
2) [Lipoyl-carrier protein E2]-N6-octanoyl-L-lysine <=> Enzyme N6-(dihydrolipoyl)lysine. [Lipoyl-carrier protein E2]-N6-octanoyl-L-lysine + [Fe-S] cluster scaffold protein carrying a [4Fe-4S]2+ cluster + 2 S-Adenosyl-L-methionine + 2 Reduced [2Fe-2S] ferredoxin + 8 H+ <=> Enzyme N6-(dihydrolipoyl)lysine + [Fe-S] cluster scaffold protein + 2 Hydrogen sulfide + 4 Fe2+ + 2 L-Methionine + 2 5'-Deoxyadenosine + 2 Oxidized [2Fe-2S] ferredoxin (R12423, EC 2.8.1.8). Catalysed by lipoyl synthase: lipA (IM676_02255), lipA (IM676_07335).
3) From the substrate of step 1: Octanoyl-[acp] <=> [Glycine cleavage system H]-N6-octanoyl-L-lysine. Octanoyl-[acp] + Glycine cleavage system H <=> [Glycine cleavage system H]-N6-octanoyl-L-lysine + Acyl-carrier protein (R12428, EC 2.3.1.181). Catalysed by lipoyl(octanoyl) transferase: lipB.
4) [Glycine cleavage system H]-N6-octanoyl-L-lysine <=> Dihydrolipoylprotein. [Glycine cleavage system H]-N6-octanoyl-L-lysine + [Fe-S] cluster scaffold protein carrying a [4Fe-4S]2+ cluster + 2 S-Adenosyl-L-methionine + 2 Reduced [2Fe-2S] ferredoxin + 8 H+ <=> Dihydrolipoylprotein + [Fe-S] cluster scaffold protein + 2 Hydrogen sulfide + 4 Fe2+ + 2 L-Methionine + 2 5'-Deoxyadenosine + 2 Oxidized [2Fe-2S] ferredoxin (R12424, EC 2.8.1.8). Catalysed by lipoyl synthase: lipA.

Zeaxanthin biosynthesis, lycopene => beta-carotene => zeaxanthin (module M01045, complete in this genome)
1) Lycopene <=> gamma-Carotene (R05341, EC 5.5.1.19). Catalysed by lycopene beta-cyclase: IM676_17425; lycopene cyclase CruA: IM676_18500; lycopene cyclase CruP: IM676_16800.
2) gamma-Carotene <=> beta-Carotene (R03824, EC 5.5.1.19). Catalysed by lycopene beta-cyclase: IM676_17425; lycopene cyclase CruA: IM676_18500; lycopene cyclase CruP: IM676_16800.
3) beta-Carotene => beta-Cryptoxanthin. beta-Carotene + 2 Reduced ferredoxin + H+ + Oxygen <=> beta-Cryptoxanthin + 2 Oxidized ferredoxin + H2O (R07558, EC 1.14.13.-). Catalysed by beta-carotene hydroxylase: IM676_01295.
4) beta-Cryptoxanthin => Zeaxanthin. beta-Cryptoxanthin + 2 Reduced ferredoxin + H+ + Oxygen <=> Zeaxanthin + 2 Oxidized ferredoxin + H2O (R07559, EC 1.14.13.-). Catalysed by beta-carotene hydroxylase: IM676_01295.

C10-C20 isoprenoid biosynthesis, bacteria (module M00364, complete in this genome)
1) Dimethylallyl diphosphate + Isopentenyl diphosphate <=> Geranyl diphosphate. Dimethylallyl diphosphate + Isopentenyl diphosphate <=> Diphosphate + Geranyl diphosphate (R01658, EC 2.5.1.1). Catalysed by geranylgeranyl diphosphate synthase, type II: IM676_12820.
2) Geranyl diphosphate + Isopentenyl diphosphate <=> trans,trans-Farnesyl diphosphate. Geranyl diphosphate + Isopentenyl diphosphate <=> Diphosphate + trans,trans-Farnesyl diphosphate (R02003, EC 2.5.1.10). Catalysed by geranylgeranyl diphosphate synthase, type II: IM676_12820.
3) trans,trans-Farnesyl diphosphate + Isopentenyl diphosphate <=> Geranylgeranyl diphosphate. trans,trans-Farnesyl diphosphate + Isopentenyl diphosphate <=> Diphosphate + Geranylgeranyl diphosphate (R02061, EC 2.5.1.29). Catalysed by geranylgeranyl diphosphate synthase, type II: IM676_12820.

Proline biosynthesis, glutamate => proline (module M00015, complete in this genome)
1) L-Glutamate <=> L-Glutamyl 5-phosphate. ATP + L-Glutamate <=> ADP + L-Glutamyl 5-phosphate (R00239, EC 2.7.2.11). Catalysed by glutamate 5-kinase: proB (IM676_10190).
2) L-Glutamyl 5-phosphate <=> L-Glutamate 5-semialdehyde. L-Glutamate 5-semialdehyde + Orthophosphate + NADP+ <=> L-Glutamyl 5-phosphate + NADPH + H+ (R03313, EC 1.2.1.41). Catalysed by glutamate-5-semialdehyde dehydrogenase: IM676_07030, IM676_10135.
3) L-Glutamate 5-semialdehyde <=> (S)-1-Pyrroline-5-carboxylate. L-Glutamate 5-semialdehyde <=> (S)-1-Pyrroline-5-carboxylate + H2O (R03314). Non-enzymatic.
4) (S)-1-Pyrroline-5-carboxylate <=> L-Proline. L-Proline + NADP+ <=> (S)-1-Pyrroline-5-carboxylate + NADPH + H+ (R01251, EC 1.5.1.2). Catalysed by pyrroline-5-carboxylate reductase: proC (IM676_15355).

Sulfoquinovosyldiacylglycerol (SQDG) biosynthesis, glucose-1P => SQDG (module M01048, complete in this genome)
1) D-Glucose 1-phosphate <=> UDP-glucose. Reaction R00289 (IM676_02085), as in step 1 of module M00854.
2) UDP-glucose <=> UDP-6-sulfoquinovose. UDP-glucose + Sulfite <=> UDP-6-sulfoquinovose + H2O (R05775, EC 3.13.1.1). Catalysed by UDP-sulfoquinovose synthase: IM676_06580.
3) UDP-6-sulfoquinovose + 1,2-Diacyl-sn-glycerol <=> Sulfoquinovosyldiacylglycerol. UDP-6-sulfoquinovose + 1,2-Diacyl-sn-glycerol <=> Sulfoquinovosyldiacylglycerol + UDP (R06867). Catalysed by sulfoquinovosyltransferase: IM676_06575.

GDP-Man biosynthesis, Fru-6P => GDP-Man (module M01000, complete in this genome)
1) D-Fructose 6-phosphate <=> D-Mannose 6-phosphate. D-Mannose 6-phosphate <=> D-Fructose 6-phosphate (R00772, EC 5.3.1.8). Catalysed by mannose-6-phosphate isomerase: IM676_08450.
2) D-Mannose 6-phosphate <=> D-Mannose 1-phosphate (R01818, EC 5.4.2.8). Catalysed by mannose-1-phosphate guanylyltransferase / phosphomannomutase: IM676_09500.
3) D-Mannose 1-phosphate <=> GDP-mannose. GTP + D-Mannose 1-phosphate <=> Diphosphate + GDP-mannose (R00885, EC 2.7.7.13). Catalysed by mannose-1-phosphate guanylyltransferase: IM676_04150; mannose-1-phosphate guanylyltransferase / phosphomannomutase: IM676_09500.

Cysteine biosynthesis, serine => cysteine (module M00021, complete in this genome)
1) L-Serine <=> O-Acetyl-L-serine. L-Serine + Acetyl-CoA <=> O-Acetyl-L-serine + CoA (R00586, EC 2.3.1.30). Catalysed by serine O-acetyltransferase: cysE (IM676_10030), cysE (IM676_10065), cysE (IM676_12155), IM676_16950.
2) O-Acetyl-L-serine + Hydrogen sulfide <=> L-Cysteine. O-Acetyl-L-serine + Hydrogen sulfide <=> L-Cysteine + Acetate (R00897, EC 2.5.1.47). Catalysed by cysteine synthase: cysK (IM676_03525), IM676_09455, cysK (IM676_12165), cysK (IM676_17280).

Proline degradation, proline => glutamate (module M00970, complete in this genome)
1) L-Proline <=> (S)-1-Pyrroline-5-carboxylate. L-Proline + Quinone <=> (S)-1-Pyrroline-5-carboxylate + Hydroquinone (R01253, EC 1.5.5.2). Catalysed by RHH-type transcriptional regulator, proline utilization regulon repressor / proline dehydrogenase / delta 1-pyrroline-5-carboxylate dehydrogenase: pruA (IM676_18635).
2) (S)-1-Pyrroline-5-carboxylate <=> L-Glutamate 5-semialdehyde. L-Glutamate 5-semialdehyde <=> (S)-1-Pyrroline-5-carboxylate + H2O (R03314). Non-enzymatic.
3) L-Glutamate 5-semialdehyde <=> L-Glutamate. L-Glutamate 5-semialdehyde + NADP+ + H2O <=> L-Glutamate + NADPH + H+ (R13148, EC 1.2.1.88). Catalysed by RHH-type transcriptional regulator, proline utilization regulon repressor / proline dehydrogenase / delta 1-pyrroline-5-carboxylate dehydrogenase: pruA.

GDP-L-Fuc biosynthesis, GDP-Man => GDP-L-Fuc (module M01016, complete in this genome)
1) GDP-mannose <=> GDP-4-dehydro-6-deoxy-D-mannose. GDP-mannose <=> GDP-4-dehydro-6-deoxy-D-mannose + H2O (R00888, EC 4.2.1.47). Catalysed by GDPmannose 4,6-dehydratase: IM676_01315, gmd (IM676_11595).
2) GDP-4-dehydro-6-deoxy-D-mannose <=> GDP-L-fucose. GDP-L-fucose + NADP+ <=> GDP-4-dehydro-6-deoxy-D-mannose + NADPH + H+ (R05692, EC 1.1.1.271). Catalysed by GDP-L-fucose synthase: IM676_11600.

UDP-GlcA/GalA biosynthesis, UDP-Glc => UDP-GlcA => UDP-GalA (module M00999, complete in this genome)
1) UDP-glucose <=> UDP-glucuronate. UDP-glucose + H2O + 2 NAD+ <=> UDP-glucuronate + 2 NADH + 2 H+ (R00286, EC 1.1.1.22). Catalysed by UDPglucose 6-dehydrogenase: IM676_04355.
2) UDP-glucuronate <=> UDP-D-galacturonate (R01385, EC 5.1.3.6). Catalysed by UDP-glucuronate 4-epimerase: IM676_12620.
